# Cardiolipin Biosynthesis CL(8:0/13:0/17:0/i-22:0) (SMP0305528)

Organism: Mus musculus
Category: Metabolite Pathway / Metabolic

## Summary
Cardiolipin (CL) is an important component of the inner mitochondrial membrane where it constitutes about 20% of the total lipid composition. It is essential for the optimal function of numerous enzymes that are involved in mitochondrial energy metabolism (Wikipedia). Cardiolipin biosynthesis occurs mainly in the mitochondria, but there also exists an alternative synthesis route for CDP-diacylglycerol that takes place in the endoplasmic reticulum. This second route may supplement this pathway. All membrane-localized enzymes are coloured dark green in the image. First, dihydroxyacetone phosphate (or glycerone phosphate) from glycolysis is used by the cytosolic enzyme glycerol-3-phosphate dehydrogenase [NAD(+)] to synthesize sn-glycerol 3-phosphate. Second, the mitochondrial outer membrane enzyme glycerol-3-phosphate acyltransferase esterifies an acyl-group to the sn-1 position of sn-glycerol 3-phosphate to form 1-acyl-sn-glycerol 3-phosphate (lysophosphatidic acid or LPA). Third, the enzyme 1-acyl-sn-glycerol-3-phosphate acyltransferase converts LPA into phosphatidic acid (PA or 1,2-diacyl-sn-glycerol 3-phosphate) by esterifying an acyl-group to the sn-2 position of the glycerol backbone. PA is then transferred to the inner mitochondrial membrane to continue cardiolipin synthesis. Fourth, magnesium-dependent phosphatidate cytidylyltransferase catalyzes the conversion of PA into CDP-diacylglycerol. Fifth, CDP-diacylglycerol--glycerol-3-phosphate 3-phosphatidyltransferase synthesizes phosphatidylglycerophosphate (PGP). Sixth, phosphatidylglycerophosphatase and protein-tyrosine phosphatase dephosphorylates PGP to form phosphatidylglycerol (PG). Last, cardiolipin synthase catalyzes the synthesis of cardiolipin by transferring a phosphatidyl group from a second CDP-diacylglycerol to PG. It requires a divalent metal cation cofactor.

## References
PMID 3027100, PMID 3755721, PMID 3015943, PMID 1721057, PMID 16682971, PMID 16141072